Cardiolipin Biosynthesis CL(i-13:0/18:2(9Z,11Z)/i-15:0/i-16:0) (SMP0055110, PW056018)

Organism: Homo sapiens
Category: Disease

Summary
Cardiolipin (CL) is an important component of the inner mitochondrial membrane where it constitutes about 20% of the total lipid composition. It is essential for the optimal function of numerous enzymes that are involved in mitochondrial energy metabolism. (Wikipedia) Cardiolipin biosynthesis occurs mainly in the mitochondria, but there also exists an alternative synthesis route for CDP-diacylglycerol that takes place in the endoplasmic reticulum. This second route may supplement this pathway. All membrane-localized enzymes are coloured dark green in the image. First, dihydroxyacetone phosphate (or glycerone phosphate) from glycolysis is used by the cytosolic enzyme glycerol-3-phosphate dehydrogenase [NAD(+)] to synthesize sn-glycerol 3-phosphate. Second, the mitochondrial outer membrane enzyme glycerol-3-phosphate acyltransferase esterifies an acyl-group to the sn-1 position of sn-glycerol 3-phosphate to form 1-acyl-sn-glycerol 3-phosphate (lysophosphatidic acid or LPA). Third, the enzyme 1-acyl-sn-glycerol-3-phosphate acyltransferase converts LPA into phosphatidic acid (PA or 1,2-diacyl-sn-glycerol 3-phosphate) by esterifying an acyl-group to the sn-2 position of the glycerol backbone. PA is then transferred to the inner mitochondrial membrane to continue cardiolipin synthesis. Fourth, magnesium-dependent phosphatidate cytidylyltransferase catalyzes the conversion of PA into CDP-diacylglycerol. Fifth, CDP-diacylglycerol--glycerol-3-phosphate 3-phosphatidyltransferase synthesizes phosphatidylglycerophosphate (PGP). Sixth, phosphatidylglycerophosphatase and protein-tyrosine phosphatase dephosphorylates PGP to form phosphatidylglycerol (PG). Last, cardiolipin synthase catalyzes the synthesis of cardiolipin by transferring a phosphatidyl group from a second CDP-diacylglycerol to PG. It requires a divalent metal cation cofactor. Newly synthesized cardiolipins undergo remodeling, a process carried out by the enzyme tafazzin. A mutated tafazzin gene disrupts this post-synthetic remodeling and causes Barth syndrome (BTHS), an X-linked human disease (PMID: 16973164). BTHS patients seem to lack acyl specificity and consequently, many potential cardiolipin species can exist (PMID: 16226238).

Reactions
1. NADH + Dihydroxyacetone phosphate + Hydrogen Ion => NAD + Glycerol 3-phosphate; enzyme: Glycerol-3-phosphate dehydrogenase [NAD(+)], cytoplasmic (GPD1)
2. Isotridecanoyl-CoA + Glycerol 3-phosphate => Coenzyme A + LPA(i-13:0/0:0); enzyme: Glycerol-3-phosphate acyltransferase 1, mitochondrial (GPAM)
3. LPA(i-13:0/0:0) + (9Z,11Z)-Octadecadienoyl-CoA => PA(i-13:0/18:2(9Z,11Z)) + Coenzyme A; enzyme: 1-acyl-sn-glycerol-3-phosphate acyltransferase epsilon (AGPAT5)
4. PA(i-13:0/18:2(9Z,11Z)) + Cytidine triphosphate => CDP-DG(i-13:0/18:2(9Z,11Z)) + Pyrophosphate; enzyme: Phosphatidate cytidylyltransferase 2 (CDS2); EC 2.7.7.41
5. CDP-DG(i-13:0/18:2(9Z,11Z)) + Glycerol 3-phosphate => Cytidine monophosphate + PGP(i-13:0/18:2(9Z,11Z)); enzyme: CDP-diacylglycerol--glycerol-3-phosphate 3-phosphatidyltransferase, mitochondrial (PGS1); EC 2.7.8.5
6. Water + PGP(i-13:0/18:2(9Z,11Z)) => PG(i-13:0/18:2(9Z,11Z)) + Phosphate; enzyme: Phosphatidylglycerophosphatase and protein-tyrosine phosphatase 1 (PTPMT1)
7. PG(i-13:0/18:2(9Z,11Z)) + CDP-DG(i-15:0/i-16:0) => Cytidine monophosphate + CL(i-13:0/18:2(9Z,11Z)/i-15:0/i-16:0); enzyme: Cardiolipin synthase (CRLS1)

Linked pathways
Glycolysis via Dihydroxyacetone phosphate

Proteins
Phosphatidate cytidylyltransferase 2 (CDS2, O95674); Cardiolipin synthase (CRLS1, Q9UJA2); CDP-diacylglycerol--glycerol-3-phosphate 3-phosphatidyltransferase, mitochondrial (PGS1, Q32NB8); Glycerol-3-phosphate acyltransferase 1, mitochondrial (GPAM, Q9HCL2); Glycerol-3-phosphate dehydrogenase [NAD(+)], cytoplasmic (GPD1, P21695); Phosphatidylglycerophosphatase and protein-tyrosine phosphatase 1 (PTPMT1, Q8WUK0); 1-acyl-sn-glycerol-3-phosphate acyltransferase epsilon (AGPAT5, Q9NUQ2)

Metabolites
(9Z,11Z)-Octadecadienoyl-CoA; CDP-DG(i-13:0/18:2(9Z,11Z)); CDP-DG(i-15:0/i-16:0); CL(i-13:0/18:2(9Z,11Z)/i-15:0/i-16:0); Coenzyme A; Cytidine monophosphate; Cytidine triphosphate; Dihydroxyacetone phosphate; Glycerol 3-phosphate; Hydrogen Ion; Isotridecanoyl-CoA; LPA(i-13:0/0:0); NAD; NADH; PA(i-13:0/18:2(9Z,11Z)); PG(i-13:0/18:2(9Z,11Z)); PGP(i-13:0/18:2(9Z,11Z)); Phosphate; Pyrophosphate; Water

References
PMID 16678169, PMID 21173190, PMID 22409430, PMID 18238778, PMID 16460752, PMID 24549054, PMID 7772607, PMID 14702039, PMID 17974005